Polyprenyl Metabolism in Actinomyces massiliensis 4401292
Subsystem of EMBL GEMs Actinomyces massiliensis 4401292, a genome-scale metabolic model of Actinomyces massiliensis 4401292. It holds 4 reactions and 1 gene.
The model file names no subsystems; reactions are grouped by the subsystem or pathway that their identifiers have in BiGG, VMH, KEGG or MetaCyc, so a group may be only a fragment of its pathway.

reaction | equation | compartment | EC | gene rule | PMID
DCPDPS | Farnesyl diphosphate + 7 Isopentenyl diphosphate => 7 Diphosphate + (E,E,E,E,E,E,E,Z,Z) Decaprenyl diphosphate | cytosol | - | - | -
UDPDPS2 | Isopentenyl diphosphate + (E,E,E,E,E,E,E,Z,Z) Decaprenyl diphosphate => Diphosphate + Undecaprenyl diphosphate | cytosol | - | WP_017195391.1 | -
DPPS: Decaprenyl synthase | Farnesyl diphosphate + 7 Isopentenyl diphosphate => 7 Diphosphate + All trans Decaprenyl diphosphate | cytosol | 2.5.1.91 | - | -
UDPDPS: Undecaprenyl-diphosphate synthase | Isopentenyl diphosphate + All trans Decaprenyl diphosphate => Diphosphate + Undecaprenyl diphosphate | cytosol | - | WP_017195391.1 | -